One subsystem of phaeogem Ectocarpus sp6 SP, a genome-scale metabolic model of Ectocarpus: 3 reactions and 7 genes.

- S-adenosyl-L-methionine + an L-histidine-[translation elongation factor 2] → a 2-[(3S)-3-amino-3-carboxypropyl]-L-histidine-[translation elongation factor 2] + S-methyl-5'-thioadenosine + H+ in the cytosol. RXN-11371, encoded by (Ecto_sp6_S_contig9_18250_1) or (Ecto_sp6_S_contig108_1126_1) or (Ecto_sp6_S_contig68_15703_1) or (Ecto_sp6_S_contig72_16378_1) or (Ecto_sp6_S_contig22_6925_1).
- 3 S-adenosyl-L-methionine + a 2-[(3S)-3-amino-3-carboxypropyl]-L-histidine-[translation elongation factor 2] → a diphthine-[translation elongation factor 2] + 3 S-adenosyl-L-homocysteine + 3 H+ in the cytosol. diphthine synthase, encoded by Ecto_sp6_S_contig125_2424_1.
- a diphthine-[translation elongation factor 2] + ammonium + ATP → H+ + a diphthamide-[translation elongation factor 2] + AMP + diphosphate in the cytosol. diphthamide synthase, encoded by Ecto_sp6_S_contig75_16571_1.

Genes: Ecto_sp6_S_contig75_16571_1, Ecto_sp6_S_contig9_18250_1, Ecto_sp6_S_contig108_1126_1, Ecto_sp6_S_contig68_15703_1, Ecto_sp6_S_contig72_16378_1, Ecto_sp6_S_contig22_6925_1, Ecto_sp6_S_contig125_2424_1

Subsystem: diphthamide biosynthesis I (archaea)